44749.0 (lanl/friendlyNets): Fatty acid elongation
Organism: Sporobacter termitidis
12 reactions and 3 genes.
The model file names no subsystems; reactions are grouped by the subsystem or pathway that their identifiers have in BiGG, VMH, KEGG or MetaCyc, so a group may be only a fragment of its pathway.

1. Hexanoyl-CoA:acetyl-CoA C-acyltransferase (rxn03248_c0), EC 2.3.1.16
   Hexanoyl-CoA + Acetyl-CoA <=> 3-Oxooctanoyl-CoA + CoA  (cytosol)
   Genes: SHH73311.1 or SHH73573.1

2. (S)-Hydroxydecanoyl-CoA hydro-lyase (rxn03245_c0), EC 4.2.1.17, 4.2.1.74
   (S)-Hydroxydecanoyl-CoA <=> (2E)-Decenoyl-CoA + H2O  (cytosol)
   Genes: SHI07696.1

3. (S)-3-Hydroxydodecanoyl-CoA hydro-lyase (rxn02911_c0), EC 4.2.1.17, 4.2.1.74
   (S)-3-Hydroxydodecanoyl-CoA <=> H2O + (2E)-Dodecenoyl-CoA  (cytosol)
   Genes: SHI07696.1

4. (S)-3-Hydroxyhexadecanoyl-CoA hydro-lyase (rxn03240_c0), EC 4.2.1.17, 4.2.1.74
   (S)-3-Hydroxyhexadecanoyl-CoA <=> (2E)-Hexadecenoyl-CoA + H2O  (cytosol)
   Genes: SHI07696.1

5. Octanoyl-CoA:acetyl-CoA C-acyltransferase (rxn02680_c0), EC 2.3.1.16
   Acetyl-CoA + Octanoyl-CoA <=> 3-Oxodecanoyl-CoA + CoA  (cytosol)
   Genes: SHH73311.1 or SHH73573.1 or SHH73311.1 or SHH73573.1

6. myristoyl-CoA:acetylCoA C-myristoyltransferase (rxn02804_c0), EC 2.3.1.155, 2.3.1.16
   Myristoyl-CoA + Acetyl-CoA <=> 3-Oxopalmitoyl-CoA + CoA  (cytosol)
   Genes: SHH73311.1 or SHH73573.1

7. (S)-Hydroxyoctanoyl-CoA hydro-lyase (rxn03247_c0), EC 4.2.1.17, 4.2.1.74
   (S)-Hydroxyoctanoyl-CoA <=> H2O + (2E)-Octenoyl-CoA  (cytosol)
   Genes: SHI07696.1

8. Decanoyl-CoA:acetyl-CoA C-acyltransferase (rxn03243_c0), EC 2.3.1.16
   Acetyl-CoA + Decanoyl-CoA <=> 3-Oxododecanoyl-CoA + CoA  (cytosol)
   Genes: SHH73311.1 or SHH73573.1 or SHH73311.1 or SHH73573.1

9. butanoyl-CoA:acetyl-CoA C-butanoyltransferase (rxn00874_c0), EC 2.3.1.16, 2.3.1.9
   Acetyl-CoA + Butyryl-CoA <=> 3-Oxohexanoyl-CoA + CoA  (cytosol)
   Genes: SHH73311.1 or SHH73573.1 or SHH73311.1 or SHH73573.1

10. (S)-3-Hydroxytetradecanoyl-CoA hydro-lyase (rxn03241_c0), EC 4.2.1.17, 4.2.1.74
   (S)-3-Hydroxytetradecanoyl-CoA <=> H2O + (2E)-Tetradecenoyl-CoA  (cytosol)
   Genes: SHI07696.1

11. (S)-Hydroxyhexanoyl-CoA hydro-lyase (rxn03250_c0), EC 4.2.1.-, 4.2.1.17, 4.2.1.74
   (S)-Hydroxyhexanoyl-CoA <=> H2O + (2E)-Hexenoyl-CoA  (cytosol)
   Genes: SHI07696.1

12. Lauroyl-CoA:acetyl-CoA C-acyltransferase (rxn06510_c0), EC 2.3.1.16
   Acetyl-CoA + Lauroyl-CoA <=> 3-Oxotetradecanoyl-CoA + CoA  (cytosol)
   Genes: SHH73311.1 or SHH73573.1 or SHH73311.1 or SHH73573.1